Organism: Mus musculus
Category: Metabolic

Description:
A triglyceride (TG, triacylglycerol, TAG, or triacylglyceride) is an ester derived from glycerol and three fatty acids. Triglycerides are the main constituents of body fat in humans and other animals, as well as vegetable fat. They are also present in the blood to enable the bidirectional transference of adipose fat and blood glucose from the liver, and are a major component of human skin oils (Wikipedia). De novo biosynthesis of triglycerides is also known as the phosphatidic acid pathway, and it is mainly associated with the liver and adipose tissue. All membrane-localized enzymes are coloured dark green in the image. First, dihydroxyacetone phosphate (or glycerone phosphate) from glycolysis is used by the cytosolic enzyme glycerol-3-phosphate dehydrogenase [NAD(+)] to synthesize sn-glycerol 3-phosphate. Second, the mitochondrial outer membrane enzyme glycerol-3-phosphate acyltransferase esterifies an acyl-group to the sn-1 position of sn-glycerol 3-phosphate to form 1-acyl-sn-glycerol 3-phosphate (lysophosphatidic acid or LPA). The next three steps are localized to the endoplasmic reticulum membrane. The enzyme 1-acyl-sn-glycerol-3-phosphate acyltransferase converts LPA into phosphatidic acid (1,2-diacyl-sn-glycerol 3-phosphate) by esterifying an acyl-group to the sn-2 position of the glycerol backbone. Next, magnesium-dependent phosphatidate phosphatase catalyzes the conversion of phosphatidic acid into diacylglycerol. Last, the enzyme diacylglycerol O-acyltransferase synthesizes triacylglycerol from diacylglycerol and a fatty acyl-CoA.

Reactions:
1. NADH + Dihydroxyacetone phosphate + Hydrogen Ion => NAD + Glycerol 3-phosphate; catalysed by Glycerol-3-phosphate dehydrogenase [NAD(+)], cytoplasmic (Gpd1)
2. Isoheneicosanoyl-CoA + Glycerol 3-phosphate => Coenzyme A + LPA(i-21:0/0:0); catalysed by Glycerol-3-phosphate acyltransferase 1, mitochondrial (Gpam)
3. Transport: LPA(i-21:0/0:0) [Mitochondrial Outer Membrane] => LPA(i-21:0/0:0) [Endoplasmic Reticulum Membrane]
4. Heptadecanoyl-CoA + LPA(i-21:0/0:0) => Coenzyme A + PA(i-21:0/17:0); catalysed by 1-acyl-sn-glycerol-3-phosphate acyltransferase beta (Agpat2)
5. Water + PA(i-21:0/17:0) => DG(i-21:0/17:0/0:0) + Phosphate; catalysed by Phosphatidate phosphatase LPIN1 (Lpin1)
6. DG(i-21:0/17:0/0:0) + Isopentadecanoyl-CoA => Coenzyme A + TG(i-21:0/17:0/i-15:0); catalysed by Diacylglycerol O-acyltransferase 1 (Dgat1)

Linked pathways:
Glycolysis via Dihydroxyacetone phosphate

Proteins:
Diacylglycerol O-acyltransferase 1 (Dgat1, Q9Z2A7); Glycerol-3-phosphate acyltransferase 1, mitochondrial (Gpam, Q61586); Phosphatidate phosphatase LPIN1 (Lpin1, Q91ZP3); 1-acyl-sn-glycerol-3-phosphate acyltransferase beta (Agpat2, Q8K3K7); Glycerol-3-phosphate dehydrogenase [NAD(+)], cytoplasmic (Gpd1, P13707)

Metabolites:
Coenzyme A; DG(i-21:0/17:0/0:0); Dihydroxyacetone phosphate; Glycerol 3-phosphate; Heptadecanoyl-CoA; Hydrogen Ion; Isoheneicosanoyl-CoA; Isopentadecanoyl-CoA; LPA(i-21:0/0:0); NAD; NADH; PA(i-21:0/17:0); Phosphate; TG(i-21:0/17:0/i-15:0); Water

Pathway: De Novo Triacylglycerol Biosynthesis TG(i-21:0/17:0/i-15:0) (SMP0104057, PW105097)